BC (cumbof/muODE): L-glutamine biosynthesis I
Organism: an organism or community that the file does not name
3 reactions and 2 genes.

1. L-Glutamate:ammonia ligase (ADP-forming), EC 6.3.1.2
   ATP + L-Glutamate + NH3 => H+ + ADP + Phosphate + L-Glutamine  (cytosol)
   Genes: CP022412_2_1566 or CP022412_2_2824
   KEGG R00253; MetaNetX MNXR100024

2. glutamine synthetase, putative, EC 6.3.1.2
   ATP + NH3 + Undecaprenyl-diphospho-N-acetylmuramoyl-(N-acetylglucosamine)-L-alanyl-D-glutamyl-L-lysyl-D-alanyl-D-alanine => H+ + ADP + Phosphate + Undecaprenyl-diphospho-N-acetylmuramoyl-(N-acetylglucosamine)-L-alanyl-D-glutaminyl-L-lysyl-D-alanyl-D-alanine  (cytosol)
   Genes: CP022412_2_1566 or CP022412_2_2824

3. glutamine synthetase, putative, EC 6.3.1.2
   ATP + NH3 + Undecaprenyl-diphospho-N-acetylmuramoyl--N-acetylglucosamine-L-ala-D-glu-meso-2-6-diaminopimeloyl-D-ala-D-ala => H+ + ADP + Phosphate + Undecaprenyl-diphospho-N-acetylmuramoyl-(N-acetylglucosamine)-L-alanyl-D-glutaminyl-meso-2,6-diaminopimeloyl-D-alanyl-D-alanine  (cytosol)
   Genes: CP022412_2_1566 or CP022412_2_2824

Genes: CP022412_2_1566, CP022412_2_2824